Cell Envelope Biosynthesis, Cellulose Metabolism in an organism or community that the file does not name
Subsystem of 793_or_mb1_mdr_rdr_dp_mb2_lib_bz_fix (JorgeAEP/JorgeEspejel_MasterThesis), a genome-scale metabolic model of an organism or community that the file does not name. It holds 3 reactions and 2 genes.
The model file names no subsystems; reactions are grouped by the subsystem or pathway that their identifiers have in BiGG, VMH, KEGG or MetaCyc, so a group may be only a fragment of its pathway.

1. Cellulose synthase  UDP forming
   H2O [cytosol] + 4 UDPglucose [cytosol] → Cellulose (n=4 repeating units) [periplasm] + 4 H+ [cytosol] + 4 UDP [cytosol]
   Genes: COIDJP_04173

2. Endo 1 4 D glucanase cellolose
   Cellulose (n=4 repeating units) + H2O → 2 Cellobiose  (periplasm)

3. Beta glucosidase  periplasmic
   Cellobiose + H2O → 2 D-Glucose  (periplasm)
   Genes: COIDJP_03957